Serinicoccus-marinus (paromita98/RECONSTRUCTION-OF-GENOME-SCALE-METABOLIC-MODEL): Entner-Doudoroff pathway III (semi-phosphorylative)
Organism: Serinicoccus marinus
12 reactions and 4 genes.

- 2-Phospho-D-glycerate <-> H2O + Phosphoenolpyruvate in the cytosol. 2-phospho-D-glycerate hydro-lyase (phosphoenolpyruvate-forming) (EC 4.2.1.11), encoded by NZ_CP043808_1_557646_558617.
- H+ + ADP + Phosphoenolpyruvate -> Pyruvate + ATP in the cytosol. ATP:pyruvate 2-O-phosphotransferase (EC 2.7.1.40), encoded by NZ_CP043808_1_1817738_1816320.
- H+ + Phosphoenolpyruvate + GDP -> Pyruvate + GTP in the cytosol. GTP:pyruvate 2-O-phosphotransferase (EC 2.7.1.40), encoded by NZ_CP043808_1_1817738_1816320.
- H+ + Phosphoenolpyruvate + CDP -> Pyruvate + CTP in the cytosol. CTP:pyruvate 2-O-phosphotransferase (EC 2.7.1.40), encoded by NZ_CP043808_1_1817738_1816320.
- H+ + UDP + Phosphoenolpyruvate -> Pyruvate + UTP in the cytosol. UTP:pyruvate 2-O-phosphotransferase (EC 2.7.1.40), encoded by NZ_CP043808_1_1817738_1816320.
- H+ + Phosphoenolpyruvate + IDP -> Pyruvate + ITP in the cytosol. ITP:pyruvate 2-O-phosphotransferase (EC 2.7.1.40), encoded by NZ_CP043808_1_1817738_1816320.
- H+ + Phosphoenolpyruvate + dADP -> Pyruvate + dATP in the cytosol. dATP:pyruvate 2-O-phosphotransferase (EC 2.7.1.40), encoded by NZ_CP043808_1_1817738_1816320.
- H+ + Phosphoenolpyruvate + dGDP -> Pyruvate + dGTP in the cytosol. dGTP:pyruvate 2-O-phosphotransferase (EC 2.7.1.40), encoded by NZ_CP043808_1_1817738_1816320.
- H+ + Phosphoenolpyruvate + NDP -> Pyruvate + NTP in the cytosol. NTP:pyruvate O2-phosphotransferase (EC 2.7.1.40), encoded by NZ_CP043808_1_1817738_1816320.
- 2-Phospho-D-glycerate <-> 3-Phosphoglycerate in the cytosol. 2-Phospho-D-glycerate 2,3-phosphomutase (EC 5.4.2.11, 3.1.3.13), encoded by NZ_CP043808_1_2774420_2773683.
- GLCN -> H2O + 2-keto-3-deoxygluconate in the cytosol. D-gluconate hydro-lyase (2-dehydro-3-deoxy-D-gluconate-forming) (EC 4.2.1.140, 4.2.1.39), encoded by NZ_CP043808_1_2833011_2831332.
- 3-Phospho-D-erythronate <-> H2O + Phosphoenol-4-deoxy-3-tetrulosonate in the cytosol. 3-Phospho-D-erythronate hydro-lyase (EC 4.2.1.11), encoded by NZ_CP043808_1_557646_558617.

Genes: NZ_CP043808_1_1817738_1816320, NZ_CP043808_1_557646_558617, NZ_CP043808_1_2774420_2773683, NZ_CP043808_1_2833011_2831332